Pathway: Biosynthesis of cofactors - Desulfosporosinus orientis (part 2 of 2)
KEGG pathway dor01240
Organism: Desulfosporosinus orientis (Prokaryotes > Bacteria > Clostridia > Desulfosporosinus)
Genes are placed on KEGG's reference pathway by orthology. The organism may not use every step.

## De novo pyrimidine biosynthesis, glutamine (+ PRPP) => UMP (module M00051, partly present)
(3) N-Carbamoyl-L-aspartate => (S)-Dihydroorotate. (S)-Dihydroorotate + H2O <=> N-Carbamoyl-L-aspartate (R01993, EC 3.5.2.3). Catalysed by dihydroorotase: Desor_4783.
(4) (S)-Dihydroorotate => Orotate. (S)-Dihydroorotate + NAD+ <=> Orotate + H+ + NADH (R01869, EC 1.3.1.14). Catalysed by dihydroorotate dehydrogenase electron transfer subunit: Desor_4780; dihydroorotate dehydrogenase (NAD+) catalytic subunit: Desor_4779.
(5) Orotate + 5-Phospho-alpha-D-ribose 1-diphosphate => Orotidine 5'-phosphate. Orotidine 5'-phosphate + Diphosphate <=> Orotate + 5-Phospho-alpha-D-ribose 1-diphosphate (R01870, EC 2.4.2.10). Catalysed by orotate phosphoribosyltransferase: Desor_4777.
(6) Orotidine 5'-phosphate => UMP. Orotidine 5'-phosphate <=> UMP + CO2 (R00965, EC 4.1.1.23). Catalysed by orotidine-5'-phosphate decarboxylase: Desor_4778.

## Pimeloyl-ACP biosynthesis, BioC-BioH pathway, malonyl-ACP => pimeloyl-ACP (module M00572, partly present)
(1) Malonyl-[acyl-carrier protein] => Malonyl-[acp] methyl ester. Reaction R09543. No gene is listed for this step.
(2) Malonyl-[acp] methyl ester => 3-Ketoglutaryl-[acp] methyl ester. Malonyl-[acp] methyl ester + Malonyl-[acyl-carrier protein] <=> 3-Ketoglutaryl-[acp] methyl ester + CO2 + Acyl-carrier protein (R10115, EC 2.3.1.179). Catalysed by 3-oxoacyl-[acyl-carrier-protein] synthase II: Desor_2067, Desor_4699.
(3) 3-Ketoglutaryl-[acp] methyl ester => 3-Hydroxyglutaryl-[acp] methyl ester. 3-Ketoglutaryl-[acp] methyl ester + NADPH + H+ <=> 3-Hydroxyglutaryl-[acp] methyl ester + NADP+ (R10116, EC 1.1.1.100). Catalysed by 3-oxoacyl-[acyl-carrier protein] reductase: Desor_2011, Desor_3046, Desor_4702, Desor_5138.
(4) 3-Hydroxyglutaryl-[acp] methyl ester => Enoylglutaryl-[acp] methyl ester. 3-Hydroxyglutaryl-[acp] methyl ester <=> Enoylglutaryl-[acp] methyl ester + H2O (R10117, EC 4.2.1.59). Catalysed by 3-hydroxyacyl-[acyl-carrier-protein] dehydratase: Desor_5507.
(5) Enoylglutaryl-[acp] methyl ester => Glutaryl-[acp] methyl ester. Reaction R10118. No gene is listed for this step.
(6) Glutaryl-[acp] methyl ester => 3-Ketopimeloyl-[acp] methyl ester. Glutaryl-[acp] methyl ester + Malonyl-[acyl-carrier protein] <=> 3-Ketopimeloyl-[acp] methyl ester + CO2 + Acyl-carrier protein (R10119, EC 2.3.1.179). Catalysed by 3-oxoacyl-[acyl-carrier-protein] synthase II: Desor_2067, Desor_4699.
(7) 3-Ketopimeloyl-[acp] methyl ester => 3-Hydroxypimeloyl-[acp] methyl ester. 3-Ketopimeloyl-[acp] methyl ester + NADPH + H+ <=> 3-Hydroxypimeloyl-[acp] methyl ester + NADP+ (R10120, EC 1.1.1.100). Catalysed by 3-oxoacyl-[acyl-carrier protein] reductase: Desor_2011, Desor_3046, Desor_4702, Desor_5138.
(8) 3-Hydroxypimeloyl-[acp] methyl ester => Enoylpimeloyl-[acp] methyl ester. 3-Hydroxypimeloyl-[acp] methyl ester <=> Enoylpimeloyl-[acp] methyl ester + H2O (R10121, EC 4.2.1.59). Catalysed by 3-hydroxyacyl-[acyl-carrier-protein] dehydratase: Desor_5507.
(9) Enoylpimeloyl-[acp] methyl ester => Pimeloyl-[acyl-carrier protein] methyl ester. Reaction R10122. No gene is listed for this step.
(10) Pimeloyl-[acyl-carrier protein] methyl ester => Pimeloyl-[acyl-carrier protein]. Reaction R09725. No gene is listed for this step.

## Thiamine biosynthesis, prokaryotes, AIR (+ DXP/tyrosine) => TMP/TPP (module M00127, partly present)
(1) Sulfur-carrier protein => Adenylyl-[sulfur-carrier protein]. Reaction R07459. No gene is listed for this step.
(2) Adenylyl-[sulfur-carrier protein] => Thiocarboxy-[sulfur-carrier protein]. Reaction R07461. No gene is listed for this step.
(3) New starting compound: L-Tyrosine => Iminoglycine. L-Tyrosine + S-Adenosyl-L-methionine + Reduced acceptor <=> Iminoglycine + 4-Cresol + 5'-Deoxyadenosine + L-Methionine + Acceptor (R10246, EC 4.1.99.19). Catalysed by 2-iminoacetate synthase: Desor_3747.
(4) 1-Deoxy-D-xylulose 5-phosphate + Iminoglycine + Thiocarboxy-[sulfur-carrier protein] => 2-[(2R,5Z)-2-Carboxy-4-methylthiazol-5(2H)-ylidene]ethyl phosphate. Reaction R10247. No gene is listed for this step.
(5) 2-[(2R,5Z)-2-Carboxy-4-methylthiazol-5(2H)-ylidene]ethyl phosphate => 2-(2-Carboxy-4-methylthiazol-5-yl)ethyl phosphate. Reaction R09977. No gene is listed for this step.
(6) New starting compound: Aminoimidazole ribotide => 4-Amino-2-methyl-5-(phosphooxymethyl)pyrimidine. Aminoimidazole ribotide + S-Adenosyl-L-methionine <=> 4-Amino-2-methyl-5-(phosphooxymethyl)pyrimidine + 5'-Deoxyadenosine + L-Methionine + Formate + CO (R03472, EC 4.1.99.17). Catalysed by phosphomethylpyrimidine synthase: Desor_2325.
(7) 4-Amino-2-methyl-5-(phosphooxymethyl)pyrimidine => 4-Amino-5-hydroxymethyl-2-methylpyrimidine diphosphate. ATP + 4-Amino-2-methyl-5-(phosphooxymethyl)pyrimidine <=> ADP + 4-Amino-5-hydroxymethyl-2-methylpyrimidine diphosphate (R04509, EC 2.7.4.7). Catalysed by hydroxymethylpyrimidine/phosphomethylpyrimidine kinase: Desor_1997.
(8) 4-Amino-5-hydroxymethyl-2-methylpyrimidine diphosphate + 2-(2-Carboxy-4-methylthiazol-5-yl)ethyl phosphate => Thiamin monophosphate. 4-Amino-5-hydroxymethyl-2-methylpyrimidine diphosphate + 2-(2-Carboxy-4-methylthiazol-5-yl)ethyl phosphate <=> Thiamin monophosphate + Diphosphate + CO2 (R10712, EC 2.5.1.3). Catalysed by thiamine-phosphate pyrophosphorylase: Desor_2000.
(9) Thiamin monophosphate => Thiamin diphosphate. ATP + Thiamin monophosphate <=> ADP + Thiamin diphosphate (R00617, EC 2.7.4.16). Catalysed by thiamine-monophosphate kinase: Desor_2066.

## Menaquinone biosynthesis, futalosine pathway (module M00930, partly present)
(1) Chorismate => 3-[(1-Carboxyvinyl)oxy]benzoate. Chorismate <=> 3-[(1-Carboxyvinyl)oxy]benzoate + H2O (R10666, EC 4.2.1.151). Catalysed by chorismate dehydratase: Desor_3417.
(2) 3-[(1-Carboxyvinyl)oxy]benzoate => 6-Amino-6-deoxyfutalosine. S-Adenosyl-L-methionine + 3-[(1-Carboxyvinyl)oxy]benzoate + H2O <=> 6-Amino-6-deoxyfutalosine + L-Methionine + HCO3- (R10667, EC 2.5.1.120). Catalysed by aminodeoxyfutalosine synthase: Desor_1299, Desor_3397.
(3) 6-Amino-6-deoxyfutalosine => Futalosine. Reaction R10695. No gene is listed for this step.
(4) Futalosine => Dehypoxanthine futalosine. Futalosine + H2O <=> Dehypoxanthine futalosine + Hypoxanthine (R08587, EC 3.2.2.26). Catalysed by futalosine hydrolase: Desor_0800.
(5) Dehypoxanthine futalosine => Cyclic dehypoxanthine futalosine. Dehypoxanthine futalosine + S-Adenosyl-L-methionine <=> Cyclic dehypoxanthine futalosine + 5'-Deoxyadenosine + L-Methionine (R08588, EC 1.21.98.1). Catalysed by cyclic dehypoxanthinyl futalosine synthase: Desor_1300.
(6) Cyclic dehypoxanthine futalosine => 1,4-Dihydroxy-6-naphthoate. Cyclic dehypoxanthine futalosine <=> 1,4-Dihydroxy-6-naphthoate + Glycerone (R08589, EC 4.1.99.29). Catalysed by 5,8-dihydroxy-2-naphthoate synthase: Desor_0801.

## Molybdenum cofactor biosynthesis, GTP => molybdenum cofactor (module M00880, partly present)
(1) GTP => (8S)-3',8-Cyclo-7,8-dihydroguanosine 5'-triphosphate. GTP + S-Adenosyl-L-methionine + Reduced acceptor <=> (8S)-3',8-Cyclo-7,8-dihydroguanosine 5'-triphosphate + 5'-Deoxyadenosine + L-Methionine + Acceptor (R09394, EC 4.1.99.22). Catalysed by GTP 3',8-cyclase: Desor_0665.
(2) (8S)-3',8-Cyclo-7,8-dihydroguanosine 5'-triphosphate => Precursor Z. (8S)-3',8-Cyclo-7,8-dihydroguanosine 5'-triphosphate + H2O <=> Precursor Z + Diphosphate (R11372, EC 4.6.1.17). Catalysed by cyclic pyranopterin monophosphate synthase: Desor_0666.
(3) Precursor Z => Molybdopterin. Reaction R09395. No gene is listed for this step.
(4) Molybdopterin => Adenylated molybdopterin. ATP + Molybdopterin <=> Diphosphate + Adenylated molybdopterin (R09726, EC 2.7.7.75). Catalysed by molybdopterin adenylyltransferase: Desor_0668.
(5) Adenylated molybdopterin => Molybdoenzyme molybdenum cofactor. Adenylated molybdopterin + Molybdate <=> Molybdoenzyme molybdenum cofactor + AMP + H2O (R09735, EC 2.10.1.1). Catalysed by molybdopterin molybdotransferase: Desor_1288, Desor_1289, Desor_4853.

## Lipoic acid biosynthesis, plants and bacteria, octanoyl-ACP => dihydrolipoyl-E2/H (module M00881, partly present)
(1) Octanoyl-[acp] => [Lipoyl-carrier protein E2]-N6-octanoyl-L-lysine. Reaction R12427. No gene is listed for this step.
(2) [Lipoyl-carrier protein E2]-N6-octanoyl-L-lysine => Enzyme N6-(dihydrolipoyl)lysine. [Lipoyl-carrier protein E2]-N6-octanoyl-L-lysine + [Fe-S] cluster scaffold protein carrying a [4Fe-4S]2+ cluster + 2 S-Adenosyl-L-methionine + 2 Reduced [2Fe-2S] ferredoxin + 8 H+ <=> Enzyme N6-(dihydrolipoyl)lysine + [Fe-S] cluster scaffold protein + 2 Hydrogen sulfide + 4 Fe2+ + 2 L-Methionine + 2 5'-Deoxyadenosine + 2 Oxidized [2Fe-2S] ferredoxin (R12423, EC 2.8.1.8). Catalysed by lipoyl synthase: Desor_4330.
(3) From the substrate of step 1: Octanoyl-[acp] => [Glycine cleavage system H]-N6-octanoyl-L-lysine. Octanoyl-[acp] + Glycine cleavage system H <=> [Glycine cleavage system H]-N6-octanoyl-L-lysine + Acyl-carrier protein (R12428, EC 2.3.1.181). Catalysed by lipoyl(octanoyl) transferase: Desor_0580.
(4) [Glycine cleavage system H]-N6-octanoyl-L-lysine => Dihydrolipoylprotein. [Glycine cleavage system H]-N6-octanoyl-L-lysine + [Fe-S] cluster scaffold protein carrying a [4Fe-4S]2+ cluster + 2 S-Adenosyl-L-methionine + 2 Reduced [2Fe-2S] ferredoxin + 8 H+ <=> Dihydrolipoylprotein + [Fe-S] cluster scaffold protein + 2 Hydrogen sulfide + 4 Fe2+ + 2 L-Methionine + 2 5'-Deoxyadenosine + 2 Oxidized [2Fe-2S] ferredoxin (R12424, EC 2.8.1.8). Catalysed by lipoyl synthase: Desor_4330.

## Further reactions
* 2-Succinylbenzoyl-CoA => 1,4-Dihydroxy-2-naphthoyl-CoA. 2-Succinylbenzoyl-CoA <=> 1,4-Dihydroxy-2-naphthoyl-CoA + H2O (R07263, EC 4.1.3.36). Catalysed by naphthoate synthase: Desor_1211.
* 1,4-Dihydroxy-2-naphthoyl-CoA => 1,4-Dihydroxy-2-naphthoate. 1,4-Dihydroxy-2-naphthoyl-CoA + H2O <=> 1,4-Dihydroxy-2-naphthoate + CoA (R07262, EC 3.1.2.28). Catalysed by 1,4-dihydroxy-2-naphthoyl-CoA hydrolase: Desor_1785.
* 1,4-Dihydroxy-2-naphthoate + all-trans-Polyprenyl diphosphate => Demethylmenaquinol. all-trans-Polyprenyl diphosphate + 1,4-Dihydroxy-2-naphthoate <=> Demethylmenaquinol + Diphosphate + CO2 (R10757, EC 2.5.1.74). Catalysed by 1,4-dihydroxy-2-naphthoate polyprenyltransferase: Desor_4226.
* Demethylmenaquinol => Menaquinol. Demethylmenaquinol + S-Adenosyl-L-methionine <=> Menaquinol + S-Adenosyl-L-homocysteine (R09736, EC 2.1.1.163). Catalysed by demethylmenaquinone methyltransferase / 2-methoxy-6-polyprenyl-1,4-benzoquinol methylase: Desor_3431.
* 4-Hydroxybenzoate + all-trans-Polyprenyl diphosphate => 4-Hydroxy-3-polyprenylbenzoate. all-trans-Polyprenyl diphosphate + 4-Hydroxybenzoate <=> 4-Hydroxy-3-polyprenylbenzoate + Diphosphate (R05000, EC 2.5.1.39). Catalysed by 4-hydroxybenzoate polyprenyltransferase: Desor_1298.
* 2-Methoxy-6-all-trans-polyprenyl-1,4-benzoquinol => 5-Methoxy-2-methyl-3-(all-trans-polyprenyl)benzene-1,4-diol. S-Adenosyl-L-methionine + 2-Methoxy-6-all-trans-polyprenyl-1,4-benzoquinol <=> S-Adenosyl-L-homocysteine + 5-Methoxy-2-methyl-3-(all-trans-polyprenyl)benzene-1,4-diol (R09737, EC 2.1.1.201). Catalysed by demethylmenaquinone methyltransferase / 2-methoxy-6-polyprenyl-1,4-benzoquinol methylase: Desor_3431.
* 7,8-Dihydroneopterin => 6-(Hydroxymethyl)-7,8-dihydropterin. 7,8-Dihydroneopterin <=> Glycolaldehyde + 6-(Hydroxymethyl)-7,8-dihydropterin (R03504, EC 4.1.2.25). Catalysed by 7,8-dihydroneopterin aldolase/epimerase/oxygenase: Desor_0082.
* 6-(Hydroxymethyl)-7,8-dihydropterin => Dihydropteroate. 6-(Hydroxymethyl)-7,8-dihydropterin + 4-Aminobenzoate <=> Dihydropteroate + H2O (R03066, EC 2.5.1.15). Catalysed by dihydropteroate synthase: Desor_0081.
* 6-Hydroxymethyl-7,8-dihydropterin diphosphate => Dihydropteroate. 6-Hydroxymethyl-7,8-dihydropterin diphosphate + 4-Aminobenzoate <=> Diphosphate + Dihydropteroate (R03067, EC 2.5.1.15). Catalysed by dihydropteroate synthase: Desor_0081.
* Dihydropteroate => Dihydrofolate. ATP + Dihydropteroate + L-Glutamate <=> ADP + Orthophosphate + Dihydrofolate (R02237, EC 6.3.2.12, 6.3.2.17). Catalysed by dihydrofolate synthase / folylpolyglutamate synthase: Desor_5228.
* D-Glucose 1-phosphate => UDP-glucose. UTP + D-Glucose 1-phosphate <=> Diphosphate + UDP-glucose (R00289, EC 2.7.7.9). Catalysed by UTP--glucose-1-phosphate uridylyltransferase: Desor_3603, Desor_5344.
* UDP-glucose => UDP-glucuronate. UDP-glucose + H2O + 2 NAD+ <=> UDP-glucuronate + 2 NADH + 2 H+ (R00286, EC 1.1.1.22). Catalysed by UDPglucose 6-dehydrogenase: Desor_1860.
* 2-Oxo-3-hydroxy-4-phosphobutanoate <=> O-Phospho-4-hydroxy-L-threonine. O-Phospho-4-hydroxy-L-threonine + 2-Oxoglutarate <=> 2-Oxo-3-hydroxy-4-phosphobutanoate + L-Glutamate (R05085, EC 2.6.1.52). Catalysed by phosphoserine aminotransferase: Desor_0886.
* Thiamin monophosphate => Thiamine. Thiamin monophosphate + H2O <=> Thiamine + Orthophosphate (R02135, EC 3.1.3.1). Catalysed by alkaline phosphatase: Desor_0494.
* Thiamine => Thiamin diphosphate. ATP + Thiamine <=> AMP + Thiamin diphosphate (R00619, EC 2.7.6.2). Catalysed by thiamine pyrophosphokinase: Desor_4723.
* (2R)-O-Phospho-3-sulfolactate => (2R)-3-Sulfolactate. (2R)-O-Phospho-3-sulfolactate + H2O <=> (2R)-3-Sulfolactate + Orthophosphate (R05789, EC 3.1.3.71). Catalysed by 2-phosphosulfolactate phosphatase: Desor_4791.
* 3-Aminopropanal => beta-Alanine. 3-Aminopropanal + NAD+ + H2O <=> beta-Alanine + NADH + H+ (R00904, EC 1.2.1.3). Catalysed by aldehyde dehydrogenase (NAD+): Desor_4311.
* 8-Amino-7-(carboxyamino)nonanoate => Dethiobiotin. 8-Amino-7-(carboxyamino)nonanoate + ATP <=> Dethiobiotin + ADP + Orthophosphate (R12934, EC 6.3.3.3). Catalysed by dethiobiotin synthetase: Desor_2672.
* D-Ribose 5-phosphate + D-Glyceraldehyde 3-phosphate + L-Glutamine => Pyridoxal phosphate. D-Ribose 5-phosphate + D-Glyceraldehyde 3-phosphate + L-Glutamine <=> Pyridoxal phosphate + L-Glutamate + 3 H2O + Orthophosphate (R10089, EC 4.3.3.6). Catalysed by pyridoxal 5'-phosphate synthase pdxS subunit: Desor_0008, Desor_2543, Desor_4412; pyridoxal 5'-phosphate synthase pdxT subunit: Desor_0009.
* 7,8-Dihydroneopterin 3'-triphosphate => 7,8-Dihydroneopterin. 7,8-Dihydroneopterin 3'-triphosphate + 3 H2O <=> 7,8-Dihydroneopterin + 3 Orthophosphate (R04620, EC 3.1.3.1). Catalysed by alkaline phosphatase: Desor_0494.
* Chorismate => 4-Amino-4-deoxychorismate. Chorismate + L-Glutamine <=> 4-Amino-4-deoxychorismate + L-Glutamate (R01716, EC 2.6.1.85). Catalysed by para-aminobenzoate synthetase component II: Desor_4432; para-aminobenzoate synthetase component I: Desor_4431.
* 4-Amino-4-deoxychorismate => 4-Aminobenzoate. 4-Amino-4-deoxychorismate <=> 4-Aminobenzoate + Pyruvate (R05553, EC 4.1.3.38). Catalysed by 4-amino-4-deoxychorismate lyase: Desor_3390.
* Phylloquinone => Phylloquinol. Phylloquinone + NADH + H+ <=> Phylloquinol + NAD+ (R03816, EC 1.6.5.2). Catalysed by NAD(P)H dehydrogenase (quinone): Desor_2351.
* GTP => 7,8-Dihydroneopterin 3'-triphosphate. GTP + H2O <=> 7,8-Dihydroneopterin 3'-triphosphate + Formate (R00424, EC 3.5.4.16). Catalysed by GTP cyclohydrolase IA: Desor_3338.
* 7,8-Dihydroneopterin 3'-triphosphate => 6-Pyruvoyltetrahydropterin. 7,8-Dihydroneopterin 3'-triphosphate <=> 6-Pyruvoyltetrahydropterin + Triphosphate (R04286, EC 4.2.3.12). Catalysed by 6-pyruvoyltetrahydropterin/6-carboxytetrahydropterin synthase: Desor_3342.
* 4-Methyl-5-(2-phosphooxyethyl)thiazole + 4-Amino-5-hydroxymethyl-2-methylpyrimidine diphosphate => Thiamin monophosphate. 4-Amino-5-hydroxymethyl-2-methylpyrimidine diphosphate + 4-Methyl-5-(2-phosphooxyethyl)thiazole <=> Diphosphate + Thiamin monophosphate (R03223, EC 2.5.1.3). Catalysed by thiamine-phosphate pyrophosphorylase: Desor_2000.
* Menaquinone => Menaquinol. Menaquinone + H+ + NADH <=> Menaquinol + NAD+ (R02964, EC 1.6.5.2). Catalysed by NAD(P)H dehydrogenase (quinone): Desor_2351.
* NAD+ => NADP+. ATP + NAD+ <=> ADP + NADP+ (R00104, EC 2.7.1.23). Catalysed by NAD+ kinase: Desor_1048.
* 6-Hydroxymethyl-7,8-dihydropterin diphosphate => N-[(7,8-Dihydropterin-6-yl)methyl]-4-(beta-D-ribofuranosyl)aniline 5'-phosphate. 6-Hydroxymethyl-7,8-dihydropterin diphosphate + 4-(beta-D-Ribofuranosyl)aniline 5'-phosphate <=> N-[(7,8-Dihydropterin-6-yl)methyl]-4-(beta-D-ribofuranosyl)aniline 5'-phosphate + Diphosphate (R10339, EC 2.5.1.105). Catalysed by 7,8-dihydropterin-6-yl-methyl-4-(beta-D-ribofuranosyl)aminobenzene 5'-phosphate synthase: Desor_2018.
* Tetrahydrofolate <=> THF-L-glutamate. ATP + Tetrahydrofolate + L-Glutamate <=> ADP + Orthophosphate + THF-L-glutamate (R00942, EC 6.3.2.17). Catalysed by dihydrofolate synthase / folylpolyglutamate synthase: Desor_5228.
* UDP-glucuronate <=> UDP-D-galacturonate (R01385, EC 5.1.3.6). Catalysed by UDP-glucuronate 4-epimerase: Desor_5182.
* 4-Amino-5-hydroxymethyl-2-methylpyrimidine => 4-Amino-2-methyl-5-(phosphooxymethyl)pyrimidine. ATP + 4-Amino-5-hydroxymethyl-2-methylpyrimidine <=> ADP + 4-Amino-2-methyl-5-(phosphooxymethyl)pyrimidine (R03471, EC 2.7.1.49). Catalysed by hydroxymethylpyrimidine/phosphomethylpyrimidine kinase: Desor_1997.
* 5-(2-Hydroxyethyl)-4-methylthiazole => 4-Methyl-5-(2-phosphooxyethyl)thiazole. ATP + 5-(2-Hydroxyethyl)-4-methylthiazole <=> ADP + 4-Methyl-5-(2-phosphooxyethyl)thiazole (R04448, EC 2.7.1.50). Catalysed by hydroxyethylthiazole kinase: Desor_1999, Desor_2324.
* Enzyme N6-(dihydrolipoyl)lysine <=> Enzyme N6-(lipoyl)lysine. Enzyme N6-(dihydrolipoyl)lysine + NAD+ <=> Enzyme N6-(lipoyl)lysine + NADH + H+ (R07618, EC 1.8.1.4). Catalysed by dihydrolipoyl dehydrogenase: Desor_1246, Desor_4829.
* Pyridoxal <=> Pyridoxal phosphate. ATP + Pyridoxal <=> ADP + Pyridoxal phosphate (R00174, EC 2.7.1.35). Catalysed by pyridoxine kinase: Desor_4548.
* L-Methionine => S-Adenosyl-L-methionine. Orthophosphate + Diphosphate + S-Adenosyl-L-methionine <=> ATP + L-Methionine + H2O (R00177, EC 2.5.1.6). Catalysed by S-adenosylmethionine synthetase: Desor_4745.
* Nicotinate => Nicotinate D-ribonucleotide. Nicotinate D-ribonucleotide + Diphosphate + ADP + Orthophosphate <=> Nicotinate + 5-Phospho-alpha-D-ribose 1-diphosphate + ATP + H2O + H+ (R01724, EC 6.3.4.21). Catalysed by nicotinate phosphoribosyltransferase: Desor_0298.
* Cob(I)alamin => Cobamide coenzyme. ATP + Cob(I)alamin <=> Triphosphate + Cobamide coenzyme (R01492, EC 2.5.1.17). Catalysed by cob(I)alamin adenosyltransferase: Desor_0405, Desor_1532, Desor_2796, Desor_3366, Desor_4215.
* Pyridoxine <=> Pyridoxine phosphate. ATP + Pyridoxine <=> ADP + Pyridoxine phosphate (R01909, EC 2.7.1.35). Catalysed by pyridoxine kinase: Desor_4548.
* L-Cysteine => [Enzyme]-S-sulfanylcysteine. [Enzyme]-cysteine + L-Cysteine <=> [Enzyme]-S-sulfanylcysteine + L-Alanine (R07460, EC 2.8.1.7). Catalysed by cysteine desulfurase: Desor_0968.
* Octanoic acid => [Lipoyl-carrier protein E2]-N6-octanoyl-L-lysine. ATP + Octanoic acid + Lipoyl-carrier protein E2 <=> [Lipoyl-carrier protein E2]-N6-octanoyl-L-lysine + AMP + Diphosphate (R12429, EC 6.3.1.20). Catalysed by lipoate---protein ligase: Desor_1704, Desor_4338, Desor_4340.
* THF-polyglutamate <=> THF-polyglutamate. ATP + THF-polyglutamate(n) + L-Glutamate <=> ADP + Orthophosphate + THF-polyglutamate(n+1) (R04241, EC 6.3.2.17). Catalysed by dihydrofolate synthase / folylpolyglutamate synthase: Desor_5228.

## Other genes on the map
* Desor_0083: 2-amino-4-hydroxy-6-hydroxymethyldihydropteridine pyrophosphokinase [K00950; EC 2.7.6.3]

## Modules complete in this genome
* Adenine ribonucleotide biosynthesis, IMP => ADP,ATP (M00049)
* Pyrimidine ribonucleotide biosynthesis, UMP => UDP/UTP,CDP/CTP (M00052)
* C1-unit interconversion, prokaryotes (M00140)
* NAD biosynthesis, aspartate => quinolinate => NAD (M00115)
* Pantothenate biosynthesis, valine/L-aspartate => pantothenate (M00119)
* Coenzyme A biosynthesis, pantothenate => CoA (M00120)
* Biotin biosynthesis, pimeloyl-ACP/CoA => biotin (M00123)
* Biotin biosynthesis, BioW pathway, pimelate => pimeloyl-CoA => biotin (M00577)
* Heme biosynthesis, archaea, siroheme => heme (M00847)
* Pyridoxal phosphate biosynthesis, R5P + glyceraldehyde-3P + glutamine => pyridoxal-P (M00916)
